AGORA2 Staphylococcus aureus subsp aureus str JKD6008: Butanoate metabolism
Organism: Staphylococcus aureus subsp aureus str JKD6008
5 reactions and 5 genes.

reaction | equation | compartment | EC | gene rule | PMID
acetolactate decarboxylase | (S)-2-Acetolactate + H+ -> (R)-Acetoin + CO2 | cytosol | 4.1.1.5 | SAA6008_RS12275 or SAA6008_RS14500 | -
acetoin dehydrogenase complex | (R)-Acetoin + CoA + NAD+ <-> Acetaldehyde + Acetyl-CoA + H+ + NADH | cytosol | 2.3.1.190 | - | -
R R butanediol dehydrogenase | R R 2 3 Butanediol + NAD+ <-> (R)-Acetoin + H+ + NADH | cytosol | 1.1.1.4 | SAA6008_RS00535 | -
acyl-CoA dehydrogenase (butanoyl-CoA) | crotonoyl-CoA(4-) + H+ + NADH <-> Butanoyl-CoA + NAD+ | cytosol | 1.3.8.1 | SAA6008_RS12685 or SAA6008_RS00780 | -
acyl-CoA dehydrogenase (hexanoyl-CoA) | H+ + trans-Hex-2-enoyl-CoA + NADH <-> Hexanoyl-CoA (n-C6:0CoA) + NAD+ | cytosol | 1.3.8.1 | SAA6008_RS12685 | -